MEintmetabat1719Balanced (celawson87/reverseEcology): Anaerobic benzoate metabolism|Isoleucine degradation|Acetyl-CoA fermentation to Butyrate|Polyhydroxybutyrate metabolism|Fatty acid degradation regulons|Butanol Biosynthesis|Carbonate Biomineralization|n-Phenylalkanoic acid degradation|Valine degradation
Organism: an organism or community that the file does not name
9 reactions and 17 genes.

reaction | equation | compartment | EC | gene rule | PMID
(S)-3-Hydroxyisobutyryl-CoA hydro-lyase | H2O + Methacrylyl-CoA ⇌ (S)-3-Hydroxyisobutyryl-CoA | cytoplasm | 4.2.1.17 | kb|g.236100.CDS.1229 or kb|g.236100.CDS.1494 or kb|g.236100.CDS.123 or kb|g.236100.CDS.69 or kb|g.236100.CDS.1824 or kb|g.236100.CDS.11 or kb|g.236100.CDS.1543 or kb|g.236100.CDS.304 or kb|g.236100.CDS.144 or kb|g.236100.CDS.946 or kb|g.236100.CDS.1260 or kb|g.236100.CDS.1646 or kb|g.236100.CDS.1791 or kb|g.236100.CDS.1373 or kb|g.236100.CDS.831 or kb|g.236100.CDS.1036 or kb|g.236100.CDS.1844 | -
(S)-3-Hydroxytetradecanoyl-CoA hydro-lyase | (S)-3-Hydroxytetradecanoyl-CoA ⇌ H2O + (2E)-Tetradecenoyl-CoA | cytoplasm | 4.2.1.17, 4.2.1.74 | kb|g.236100.CDS.1229 or kb|g.236100.CDS.1494 or kb|g.236100.CDS.123 or kb|g.236100.CDS.69 or kb|g.236100.CDS.1824 or kb|g.236100.CDS.11 or kb|g.236100.CDS.1543 or kb|g.236100.CDS.304 or kb|g.236100.CDS.144 or kb|g.236100.CDS.946 or kb|g.236100.CDS.1260 or kb|g.236100.CDS.1646 or kb|g.236100.CDS.1791 or kb|g.236100.CDS.1373 or kb|g.236100.CDS.831 or kb|g.236100.CDS.1036 or kb|g.236100.CDS.1844 | -
(S)-Hydroxydecanoyl-CoA hydro-lyase | (S)-Hydroxydecanoyl-CoA ⇌ H2O + (2E)-Decenoyl-CoA | cytoplasm | 4.2.1.17, 4.2.1.74 | kb|g.236100.CDS.1229 or kb|g.236100.CDS.1494 or kb|g.236100.CDS.123 or kb|g.236100.CDS.69 or kb|g.236100.CDS.1824 or kb|g.236100.CDS.11 or kb|g.236100.CDS.1543 or kb|g.236100.CDS.304 or kb|g.236100.CDS.144 or kb|g.236100.CDS.946 or kb|g.236100.CDS.1260 or kb|g.236100.CDS.1646 or kb|g.236100.CDS.1791 or kb|g.236100.CDS.1373 or kb|g.236100.CDS.831 or kb|g.236100.CDS.1036 or kb|g.236100.CDS.1844 | -
(S)-3-Hydroxydodecanoyl-CoA hydro-lyase | (S)-3-Hydroxydodecanoyl-CoA ⇌ H2O + (2E)-Dodecenoyl-CoA | cytoplasm | 4.2.1.17, 4.2.1.74 | kb|g.236100.CDS.1229 or kb|g.236100.CDS.1494 or kb|g.236100.CDS.123 or kb|g.236100.CDS.69 or kb|g.236100.CDS.1824 or kb|g.236100.CDS.11 or kb|g.236100.CDS.1543 or kb|g.236100.CDS.304 or kb|g.236100.CDS.144 or kb|g.236100.CDS.946 or kb|g.236100.CDS.1260 or kb|g.236100.CDS.1646 or kb|g.236100.CDS.1791 or kb|g.236100.CDS.1373 or kb|g.236100.CDS.831 or kb|g.236100.CDS.1036 or kb|g.236100.CDS.1844 | -
(S)-3-Hydroxybutanoyl-CoA hydro-lyase | (S)-3-Hydroxybutyryl-CoA ⇌ Crotonyl-CoA + H2O | cytoplasm | 4.2.1.17 | kb|g.236100.CDS.1229 or kb|g.236100.CDS.1494 or kb|g.236100.CDS.123 or kb|g.236100.CDS.69 or kb|g.236100.CDS.1824 or kb|g.236100.CDS.11 or kb|g.236100.CDS.1543 or kb|g.236100.CDS.304 or kb|g.236100.CDS.144 or kb|g.236100.CDS.946 or kb|g.236100.CDS.1260 or kb|g.236100.CDS.1646 or kb|g.236100.CDS.1791 or kb|g.236100.CDS.1373 or kb|g.236100.CDS.831 or kb|g.236100.CDS.1036 or kb|g.236100.CDS.1844 | -
(S)-Hydroxyhexanoyl-CoA hydro-lyase | (S)-Hydroxyhexanoyl-CoA ⇌ H2O + (2E)-Hexenoyl-CoA | cytoplasm | 4.2.1.17, 4.2.1.74 | kb|g.236100.CDS.1229 or kb|g.236100.CDS.1494 or kb|g.236100.CDS.123 or kb|g.236100.CDS.69 or kb|g.236100.CDS.1824 or kb|g.236100.CDS.11 or kb|g.236100.CDS.1543 or kb|g.236100.CDS.304 or kb|g.236100.CDS.144 or kb|g.236100.CDS.946 or kb|g.236100.CDS.1260 or kb|g.236100.CDS.1646 or kb|g.236100.CDS.1791 or kb|g.236100.CDS.1373 or kb|g.236100.CDS.831 or kb|g.236100.CDS.1036 or kb|g.236100.CDS.1844 | -
(2S,3S)-3-Hydroxy-2-methylbutanoyl-CoA hydro-liase | 2-methyl-3-hydroxy-butyryl-CoA ⇌ H2O + Tiglyl-CoA | cytoplasm | 4.2.1.17 | kb|g.236100.CDS.1229 or kb|g.236100.CDS.1494 or kb|g.236100.CDS.123 or kb|g.236100.CDS.69 or kb|g.236100.CDS.1824 or kb|g.236100.CDS.11 or kb|g.236100.CDS.1543 or kb|g.236100.CDS.304 or kb|g.236100.CDS.144 or kb|g.236100.CDS.946 or kb|g.236100.CDS.1260 or kb|g.236100.CDS.1646 or kb|g.236100.CDS.1791 or kb|g.236100.CDS.1373 or kb|g.236100.CDS.831 or kb|g.236100.CDS.1036 or kb|g.236100.CDS.1844 | -
(S)-3-Hydroxyhexadecanoyl-CoA hydro-lyase | (S)-3-Hydroxyhexadecanoyl-CoA ⇌ H2O + (2E)-Hexadecenoyl-CoA | cytoplasm | 4.2.1.17, 4.2.1.74 | kb|g.236100.CDS.1229 or kb|g.236100.CDS.1494 or kb|g.236100.CDS.123 or kb|g.236100.CDS.69 or kb|g.236100.CDS.1824 or kb|g.236100.CDS.11 or kb|g.236100.CDS.1543 or kb|g.236100.CDS.304 or kb|g.236100.CDS.144 or kb|g.236100.CDS.946 or kb|g.236100.CDS.1260 or kb|g.236100.CDS.1646 or kb|g.236100.CDS.1791 or kb|g.236100.CDS.1373 or kb|g.236100.CDS.831 or kb|g.236100.CDS.1036 or kb|g.236100.CDS.1844 | -
(S)-Hydroxyoctanoyl-CoA hydro-lyase | (S)-Hydroxyoctanoyl-CoA ⇌ H2O + (2E)-Octenoyl-CoA | cytoplasm | 4.2.1.17, 4.2.1.74 | kb|g.236100.CDS.1229 or kb|g.236100.CDS.1494 or kb|g.236100.CDS.123 or kb|g.236100.CDS.69 or kb|g.236100.CDS.1824 or kb|g.236100.CDS.11 or kb|g.236100.CDS.1543 or kb|g.236100.CDS.304 or kb|g.236100.CDS.144 or kb|g.236100.CDS.946 or kb|g.236100.CDS.1260 or kb|g.236100.CDS.1646 or kb|g.236100.CDS.1791 or kb|g.236100.CDS.1373 or kb|g.236100.CDS.831 or kb|g.236100.CDS.1036 or kb|g.236100.CDS.1844 | -

Genes: kb|g.236100.CDS.1229, kb|g.236100.CDS.1494, kb|g.236100.CDS.123, kb|g.236100.CDS.69, kb|g.236100.CDS.1824, kb|g.236100.CDS.11, kb|g.236100.CDS.1543, kb|g.236100.CDS.304, kb|g.236100.CDS.144, kb|g.236100.CDS.946, kb|g.236100.CDS.1260, kb|g.236100.CDS.1646, kb|g.236100.CDS.1791, kb|g.236100.CDS.1373, kb|g.236100.CDS.831, kb|g.236100.CDS.1036, kb|g.236100.CDS.1844